Beta-alanine metabolism in Homo sapiens
Subsystem of blankName (saracardoso/Metabolic_Models), a genome-scale metabolic model of Homo sapiens. It holds 13 reactions and 19 genes.

1. MAR04078, EC 1.5.3.17
   H2O + O2 + spermine → 3-amino-propanal + H2O2 + spermidine  (cytosol)
   Genes: SMOX

2. MAR04079, EC 1.2.1.3
   3-amino-propanal + H2O + NADP+ → beta-alanine + 2 H+ + NADPH  (cytosol)
   Genes: ALDH3A2 or ALDH2 or ALDH1B1 or ALDH9A1 or ALDH7A1

3. MAR04425, EC 6.3.2.11
   ATP + beta-alanine + histidine → AMP + carnosine + H+ + PPi  (cytosol)
   Genes: CARNS1
   Evidence: PMID 448355, 487087

4. MAR04427, EC 3.4.13.3, 3.4.13.20
   carnosine + H2O → beta-alanine + histidine  (cytosol)
   Genes: CNDP2 or CNDP1
   Evidence: PMID 2334521, 4026801 Closed in the default model.

5. MAR07993, EC 1.2.1.3
   3-amino-propanal + H2O + NAD+ → beta-alanine + 2 H+ + NADH  (cytosol)
   Genes: ALDH3A2 or ALDH2 or ALDH1B1 or ALDH9A1 or ALDH7A1 Closed in the default model.

6. MAR07991
   H2O + O2 + spermidine → 1,3-diaminopropane + 4-aminobutanal + H2O2  (cytosol)

7. MAR07992, EC 1.4.3.6, 1.4.3.21, 1.4.3.22
   1,3-diaminopropane + H2O + O2 → 3-amino-propanal + H+ + H2O2 + NH3  (cytosol)
   Genes: AOC1 or AOC3 or AOC2 Closed in the default model.

8. 1, 3-Diaminopropane:Oxygen Oxidoreductase (Deaminating), EC 1.4.3.6
   1,3-diaminopropane + H2O + O2 → 3-amino-propanal + H2O2 + NH4+  (cytosol)
   Genes: AOC1 or AOC3 or AOC2
   Evidence: PMID 15035803, 8920635, 9653080 Closed in the default model.

9. MAR04689
   4-aminobutanal + H2O + NAD+ → 4-aminobutyrate + 2 H+ + NADH  (cytosol)
   Genes: ALDH9A1

10. MAR04174, EC 4.1.1.11, 4.1.1.15
   aspartate + H+ → beta-alanine + CO2  (cytosol)
   Genes: GAD1 or GAD2
   Evidence: PMID 10411630, 12887686, 1516767, 2878977, 6387051, 6707648 Closed in the default model.

11. MAR04330, EC 2.6.1.55, 2.6.1.19
   3-oxopropanoate + glutamate ⇌ AKG + beta-alanine  (mitochondria)
   Genes: ABAT
   Evidence: PMID 10447691, 23842, 3113494, 3132542, 4154214, 4719123, 7851425

12. MAR04347, EC 3.5.1.6
   3-ureidopropionate + H+ + H2O → beta-alanine + CO2 + NH3  (cytosol)
   Genes: UPB1
   Evidence: PMID 10542323, 15638804, 3678231 Closed in the default model.

13. MAR04735, EC 4.2.1.17
   acrylyl-CoA + H2O ⇌ 3-hydroxypropionyl-CoA  (mitochondria)
   Genes: HADHA and EHHADH and ECHS1
   Evidence: PMID 10671535

Genes: SMOX, ALDH3A2, ALDH2, ALDH1B1, ALDH9A1, ALDH7A1, GAD1, GAD2, ABAT, UPB1, CARNS1, CNDP2, CNDP1, HADHA, EHHADH, ECHS1, AOC1, AOC3, AOC2